One subsystem of P2_A1 (Mvgnu/glyclact), a genome-scale metabolic model of an organism or community that the file does not name: 6 reactions and 1 gene.
The model file names no subsystems; reactions are grouped by the subsystem or pathway that their identifiers have in BiGG, VMH, KEGG or MetaCyc, so a group may be only a fragment of its pathway.

1. Tetrahydrodipicolinate acetyltransferase, EC 2.3.1.-, 2.3.1.89
   Acetyl-CoA + H2O + 2,3,4,5-Tetrahydrodipicolinate ⇌ N Acetyl L 2 amino 6 oxopimelate + CoA  (cytosol)

2. Acetyl L L diaminopimelate aminotransferase
   N Acetyl L 2 amino 6 oxopimelate + L-Glutamate → N6 Acetyl LL 2 6 diaminopimelate + 2-Oxoglutarate  (cytosol)

3. N6 acetyl LL 2 6 diaminoheptanedioate amidohydrolase
   N6 Acetyl LL 2 6 diaminopimelate + H2O ⇌ LL-2,6-Diaminoheptanedioate + Acetate  (cytosol)
   Genes: JBDKMCIM_01811

4. L methionine R oxide reductase  trdrd
   L methionine R oxide + Reduced thioredoxin → H2O + L-Methionine + Oxidized thioredoxin  (cytosol)

5. L methionine S oxide reductase  trdrd, EC 1.8.4.13, 1.8.4.14
   L Methionine S oxide + Reduced thioredoxin → H2O + L-Methionine + Oxidized thioredoxin  (cytosol)

6. Sulfinoalanine decarboxylase, EC 4.1.1.15, 4.1.1.29
   L-Cysteate + H+ → CO2 + Taurine  (cytosol)

Subsystem: Amino acids and related molecules